One subsystem of 1950585.0 (lanl/friendlyNets), a genome-scale metabolic model of Bacteroidales bacterium UBA4676: 3 reactions.
The model file names no subsystems; reactions are grouped by the subsystem or pathway that their identifiers have in BiGG, VMH, KEGG or MetaCyc, so a group may be only a fragment of its pathway.

- NADPH + O2 + H+ + 3-Octaprenyl-4-hydroxybenzoate → 3,4-dihydroxy-5-all-trans-octaprenylbenzoate + H2O + NADP in the cytosol. RXN-9277 (EC 1.14.13.-), no gene assigned.
- S-Adenosyl-L-methionine + 3,4-dihydroxy-5-all-trans-octaprenylbenzoate → S-Adenosyl-homocysteine + H+ + 3-(3,7,11,15,19,23-octamethyltetracosa-2,6,10,14,18,22-hexaenyl) -4-hydroxy-5-methoxy-benzoic acid in the cytosol. 3-octaprenyl-4,5-dihydroxybenzoate methyltransferase (EC 2.1.1.114), no gene assigned.
- 3-(3,7,11,15,19,23-octamethyltetracosa-2,6,10,14,18,22-hexaenyl) -4-hydroxy-5-methoxy-benzoic acid + H+ → CO2 + 2-Octaprenyl-6-methoxyphenol in the cytosol. RXN-9283 (EC 4.1.1.-), no gene assigned.

Subsystem: ubiquinol-8 biosynthesis (eukaryotic)